Biotin metabolism in Physcomitrium patens
Subsystem of Physcomitrella_patens_SEED_model (dengxiao01/model_contorl), a genome-scale metabolic model of Physcomitrium patens. It holds 3 reactions and 1 gene.
The model file names no subsystems; reactions are grouped by the subsystem or pathway that their identifiers have in BiGG, VMH, KEGG or MetaCyc, so a group may be only a fragment of its pathway.

reaction | equation | compartment | EC | gene rule | PMID
6 Carboxyhexanoyl CoA L alanine C carboxyhexanoyltransferase decarboxylating | L-Alanine + H+ + Pimeloyl-CoA -> CoA + CO2 + 8-Amino-7-oxononanoate | cytosol_0 | 2.3.1.47 | unknown gene | -
S-Adenosyl-L-methionine:8-amino-7-oxononanoate aminotransferase | S-Adenosyl-L-methionine + 8-Amino-7-oxononanoate <-> 7-8-Diaminononanoate + S-Adenosyl-4-methylthio-2-oxobutanoate | mitochondria_0 | 2.6.1.62 | Phpat.017G094100.1 | -
7,8-Diaminononanoate:carbon-dioxide cyclo-ligase | ATP + CO2 + 7-8-Diaminononanoate -> ADP + Phosphate + 3 H+ + Dethiobiotin | mitochondria_0 | 6.3.3.3 | Phpat.017G094100.1 | -